One subsystem of AGORA2 Streptococcus australis ERR2221360, a genome-scale metabolic model of Streptococcus australis ERR2221360, version 2.01: 6 reactions and 5 genes.

reaction | equation | compartment | EC | gene rule | PMID
Alanine dehydrogenase (EC 1.4.1.1) | L-alanine + H2O + NAD+ <=> H+ + NADH + Ammonium + Pyruvate | cytosol | 1.4.1.1 | ERR2221360.contigs.RAST.CDS.1259 | -
Alanine Racemase | L-alanine <=> D-alanine | cytosol | 5.1.1.1 | ERR2221360.contigs.RAST.CDS.1200 | -
D-alanine--D-alanine ligase (EC 6.3.2.4) | 2 D-alanine + ATP => ADP + D-Alanyl-D-alanine + H+ + phosphate | cytosol | 6.3.2.4 | - | -
asparagine synthetase | L-aspartate + ATP + Ammonium => AMP + L-asparagine + H+ + Diphosphate | cytosol | 6.3.1.1 | ERR2221360.contigs.RAST.CDS.453 | -
L-Asparagine Amidohydrolase / Cyanoamino Acid Metabolism / Nitrogen Metabolism Ec:3.5.1.1 Ec:3.5.1.38 | L-asparagine + H2O => L-aspartate + Ammonium | cytosol | 3.5.1.38 | ERR2221360.contigs.RAST.CDS.1202 | -
Aspartate Transaminase | 2-Oxoglutarate + L-aspartate <=> L-glutamate + Oxaloacetate | cytosol | 2.6.1.1 | ERR2221360.contigs.RAST.CDS.1043 | -

Genes: ERR2221360.contigs.RAST.CDS.1259, ERR2221360.contigs.RAST.CDS.1200, ERR2221360.contigs.RAST.CDS.453, ERR2221360.contigs.RAST.CDS.1043, ERR2221360.contigs.RAST.CDS.1202

Subsystem: Alanine and aspartate metabolism